One subsystem of EMBL GEMs Ruminococcus gnavus AGR2154, a genome-scale metabolic model of Ruminococcus gnavus AGR2154: 6 reactions and 3 genes.
The model file names no subsystems; reactions are grouped by the subsystem or pathway that their identifiers have in BiGG, VMH, KEGG or MetaCyc, so a group may be only a fragment of its pathway.

reaction | equation | compartment | EC | gene rule | PMID
2hh24dd hydratase | H2O + 2-Hydroxyhepta-2-4-dienedioate -> 4-Hydroxy-2-ketopimelate | cytosol | - | WP_024852942.1 | -
4h2kpi Lyase | 4-Hydroxy-2-ketopimelate -> Pyruvate + Succinic semialdehyde | cytosol | 4.1.2.52 | WP_024852943.1 | -
4 hydroxyphenylacetate 3 monooxygenase FADH2 | FADH2 + O2 + 4-Hydroxyphenylacetate -> FAD + H2O + 3-4-Dihydroxyphenylacetate | cytosol | 1.14.14.9 | - | -
3 4 dihydroxyphenylacetate 2 3 dioxygenase | O2 + 3-4-Dihydroxyphenylacetate -> H+ + 2-Hydroxy-5-carboxymethylmuconate-Semialdehyde | cytosol | 1.13.11.15 | - | -
4 carboxy 2 hydroxymuconate 6 semialdehyde dehydrogenase | H2O + NAD+ + 2-Hydroxy-5-carboxymethylmuconate-Semialdehyde -> 2 H+ + NADH + 5-Carboxymethyl-2-hydroxymuconate | cytosol | 1.2.1.60 | WP_024853097.1 | -
5 carboxymethyl 2 hydroxymuconate delta isomerase | 5-Carboxymethyl-2-hydroxymuconate -> 5-Carboxy-2-oxohept-3-enedioate | cytosol | 5.3.3.10 | - | -

Genes: WP_024852942.1, WP_024852943.1, WP_024853097.1

Subsystem: 4 hydroxyphenylacetate catabolism